One subsystem of Path2Models BMID000000141816, a genome-scale metabolic model of Streptococcus suis (strain P1/7): 38 reactions and 57 genes.
The model assigns no subsystems; reactions are grouped by the KEGG pathway of their KEGG reaction, so a group may be only a fragment of its pathway. Arrows are two-way because the pipeline did not curate directions.

1. UDP-glucose 4-epimerase, EC 5.1.3.2
   UDP-D-glucose(2-) ⇌ UDP-alpha-D-galactose  (intracellular)
   Genes: SSU1258 or MetaCyc_GJDS_1306_MONOMER

2. UDP-glucose:alpha-D-galactose-1-phosphate uridylyltransferase, EC 2.7.7.12
   alpha-D-galactose 1-phosphate(2-) + UDP-D-glucose(2-) ⇌ alpha-D-glucose 1-phosphate(2-) + UDP-alpha-D-galactose  (intracellular)
   Genes: SSU0330 or MetaCyc_GJDS_371_MONOMER

3. alpha-D-Glucose 1-phosphate 1,6-phosphomutase, EC 5.4.2.10, 5.4.2.2, 5.4.2.5, 5.4.2.6, 5.4.2.8
   alpha-D-glucose 6-phosphate(2-) ⇌ alpha-D-glucose 1-phosphate(2-)  (intracellular)
   Genes: SSU0644 or MetaCyc_GJDS_878_MONOMER

4. UTP:alpha-D-glucose-1-phosphate uridylyltransferase, EC 2.7.7.9
   H(+) + diphosphate(3-) + UDP-D-glucose(2-) ⇌ H(+) + UTP (3-) + alpha-D-glucose 1-phosphate(2-)  (intracellular)
   Genes: SSU1828 or MetaCyc_GJDS_1879_MONOMER

5. ATP:alpha-D-glucose-1-phosphate adenylyltransferase, EC 2.7.7.27
   H(+) + ATP + alpha-D-glucose 1-phosphate(2-) ⇌ diphosphate(3-) + ADP-D-glucose  (intracellular)
   Genes: SSU0870 or MetaCyc_GJDS_922_MONOMER

6. UTP:N-acetyl-alpha-D-glucosamine-1-phosphate uridylyltransferase, EC 2.7.7.23
   H(+) + diphosphate(3-) + UDP-N-acetyl-alpha-D-glucosamine(2-) ⇌ H(+) + UTP (3-) + N-acetyl-alpha-D-glucosamine 1-phosphate(2-)  (intracellular)
   Genes: SSU1397 or MetaCyc_GJDS_1447_MONOMER

7. Acetyl-CoA:D-glucosamine-1-phosphate N-acetyltransferase, EC 2.3.1.157
   H(+) + CoA + N-acetyl-alpha-D-glucosamine 1-phosphate(2-) ⇌ acetyl-CoA(4-) + alpha-D-glucosamine 1-phosphate(1-)  (intracellular)
   Genes: SSU1397 or MetaCyc_GJDS_1447_MONOMER

8. acetyl-CoA:D-glucosamine-6-phosphate N-acetyltransferase, EC 2.3.1.4
   H(+) + CoA + N-acetyl-D-glucosamine 6-phosphate ⇌ acetyl-CoA(4-) + 2-ammonio-2-deoxy-D-glucopyranose 6-phosphate(1-)  (intracellular)
   Genes: SSU1096

9. L-glutamine:D-fructose-6-phosphate isomerase (deaminating), EC 2.6.1.16
   L-glutamine zwitterion + beta-D-fructofuranose 6-phosphate(2-) ⇌ 2-ammonio-2-deoxy-D-glucopyranose 6-phosphate(1-) + L-glutamate  (intracellular)
   Genes: SSU0500 or SSU0591 or MetaCyc_GJDS_556_MONOMER

10. D-glucosamine-6-phosphate aminohydrolase (ketol isomerizing), EC 3.5.99.6
   H2O + 2-ammonio-2-deoxy-D-glucopyranose 6-phosphate(1-) ⇌ NH4(+) + beta-D-fructofuranose 6-phosphate(2-)  (intracellular)
   Genes: SSU0591 or SSU0500 or MetaCyc_GJDS_238_MONOMER or MetaCyc_GJDS_642_MONOMER

11. alpha-D-Glucose 6-phosphate ketol-isomerase, EC 5.3.1.9
   beta-D-fructofuranose 6-phosphate(2-) ⇌ alpha-D-glucose 6-phosphate(2-)  (intracellular)
   Genes: SSU1836 or MetaCyc_GJDS_1887_MONOMER

12. Protein-N(pai)-phosphohistidine:sugar N(pai)-phosphotransferase, EC 2.7.1.69
   2 H(+) + alpha-D-glucose 6-phosphate(2-) + Protein histidine ⇌ D-glucopyranose + Protein N(pi)-phospho-L-histidine  (intracellular)
   Genes: SSU0357 or SSU1229

13. Protein-N(pai)-phosphohistidine:sugar N(pai)-phosphotransferase, EC 2.7.1.69
   2 H(+) + D-mannopyranose 6-phosphate(2-) + Protein histidine ⇌ D-mannopyranose + Protein N(pi)-phospho-L-histidine  (intracellular)
   Genes: SSU0403 or SSU0404 or SSU0405 or SSU0406 or SSU1583 or SSU1584 or SSU1585

14. Protein-N(pai)-phosphohistidine:sugar N(pai)-phosphotransferase, EC 2.7.1.69
   2 H(+) + N-acetyl-beta-muramate 6-phosphate + Protein histidine ⇌ N-acetylmuramate + Protein N(pi)-phospho-L-histidine  (intracellular)
   Genes: SSU0357

15. ATP:D-mannose 6-phosphotransferase, EC 2.7.1.1, 2.7.1.7
   H(+) + D-mannopyranose 6-phosphate(2-) + ADP ⇌ D-mannopyranose + ATP  (intracellular)
   Genes: SSU0403 or SSU0404 or SSU0405 or SSU0406 or SSU1583 or SSU1584 or SSU1585

16. ATP:alpha-D-glucose 6-phosphotransferase, EC 2.7.1.1, 2.7.1.2
   H(+) + alpha-D-glucose 6-phosphate(2-) + ADP ⇌ ATP + alpha-D-glucose  (intracellular)
   Genes: SSU0775

17. Polyphosphate:D-glucose 6-phosphotransferase, EC 2.7.1.63
   an oligophosphate + alpha-D-glucose ⇌ an oligophosphate + alpha-D-glucose 6-phosphate(2-)  (intracellular)
   Genes: SSU0775

18. ATP:D-fructose 6-phosphotransferase, EC 2.7.1.1, 2.7.1.4
   H(+) + ADP + beta-D-fructofuranose 6-phosphate(2-) ⇌ beta-D-fructofuranose + ATP  (intracellular)
   Genes: SSU1617 or MetaCyc_GJDS_1667_MONOMER

19. D-mannose-6-phosphate aldose-ketose-isomerase, EC 5.3.1.8
   beta-D-fructofuranose 6-phosphate(2-) ⇌ D-mannopyranose 6-phosphate(2-)  (intracellular)
   Genes: SSU1420 or MetaCyc_GJDS_1470_MONOMER

20. D-mannose 6-phosphate 1,6-phosphomutase, EC 5.4.2.8
   alpha-D-mannose 1-phosphate(2-) ⇌ D-mannopyranose 6-phosphate(2-)  (intracellular)
   Genes: MetaCyc_GJDS_692_MONOMER or MetaCyc_GJDS_878_MONOMER

21. N-Acetyl-D-glucosamine-6-phosphate amidohydrolase, EC 3.5.1.25
   H2O + N-acetyl-D-glucosamine 6-phosphate ⇌ acetate + 2-ammonio-2-deoxy-D-glucopyranose 6-phosphate(1-)  (intracellular)
   Genes: SSU1096 or MetaCyc_GJDS_1143_MONOMER

22. D-Glucosamine 1-phosphate 1,6-phosphomutase, EC 5.4.2.10, 5.4.2.2
   alpha-D-glucosamine 1-phosphate(1-) ⇌ 2-ammonio-2-deoxy-D-glucopyranose 6-phosphate(1-)  (intracellular)
   Genes: SSU1290 or MetaCyc_GJDS_1339_MONOMER

23. UTP:alpha-D-galactose-1-phosphate uridylyltransferase, EC 2.7.7.10
   H(+) + diphosphate(3-) + UDP-alpha-D-galactose ⇌ H(+) + UTP (3-) + alpha-D-galactose 1-phosphate(2-)  (intracellular)
   Genes: SSU0330 or MetaCyc_GJDS_371_MONOMER

24. ATP:D-galactose 1-phosphotransferase, EC 2.7.1.6
   H(+) + alpha-D-galactose 1-phosphate(2-) + ADP ⇌ ATP + D-galactopyranose  (intracellular)
   Genes: SSU0329

25. CTP:N-acetylneuraminate cytidylyltransferase, EC 2.7.7.43
   H(+) + diphosphate(3-) + CMP-N-acetyl-beta-neuraminate ⇌ N-acetylneuraminate + CTP(3-)  (intracellular)
   Genes: SSU0538

26. phosphoenolpyruvate:N-acetyl-D-mannosamine C-(1-carboxyvinyl)transferase (phosphate-hydrolysing, 2-carboxy-2-oxoethyl-forming), EC 2.5.1.56, 4.1.3.19
   H2O + N-acetyl-alpha-D-mannosamine + phosphoenolpyruvate ⇌ N-acetylneuraminate + phosphate  (intracellular)
   Genes: SSU0535

27. CTP:N-glycoloylneuraminate cytidylyltransferase, EC 2.7.7.43
   H(+) + diphosphate(3-) + CMP-N-glycoloyl-beta-neuraminate(2-) ⇌ N-glycoloylneuraminate + CTP(3-)  (intracellular)
   Genes: SSU0538

28. GTP:alpha-D-mannose-1-phosphate guanylyltransferase, EC 2.7.7.13
   H(+) + GTP + alpha-D-mannose 1-phosphate(2-) ⇌ diphosphate(3-) + GDP-alpha-D-mannose  (intracellular)
   Genes: MetaCyc_GJDS_922_MONOMER

29. UDP-N-acetyl-D-glucosamine 2-epimerase, EC 3.2.1.-, 3.2.1.183, 5.1.3.14
   H2O + UDP-N-acetyl-alpha-D-glucosamine(2-) ⇌ H(+) + UDP + N-acetyl-alpha-D-mannosamine  (intracellular)
   Genes: SSU0536 or MetaCyc_GJDS_593_MONOMER

30. ATP:N-acyl-D-mannosamine 6-phosphotransferase, EC 2.7.1.59, 2.7.1.60
   H(+) + N-acetyl-D-mannosamine-6-phosphate + ADP ⇌ ATP + N-acetyl-alpha-D-mannosamine  (intracellular)
   Genes: MetaCyc_GJDS_1761_MONOMER

31. UDP-N-acetyl-D-glucosamine 2-epimerase, EC 5.1.3.14
   UDP-N-acetyl-alpha-D-glucosamine(2-) ⇌ UDP-N-acetyl-alpha-D-mannosamine  (intracellular)
   Genes: SSU0536 or MetaCyc_GJDS_593_MONOMER

32. Phosphoenolpyruvate:UDP-N-acetyl-D-glucosamine 1-carboxyvinyl-transferase, EC 2.5.1.7
   UDP-N-acetyl-alpha-D-glucosamine(2-) + phosphoenolpyruvate ⇌ UDP-N-acetyl-3-O-(1-carboxylatovinyl)-alpha-D-glucosamine + phosphate  (intracellular)
   Genes: SSU1011 or SSU1433 or MetaCyc_GJDS_1057_MONOMER or MetaCyc_GJDS_1482_MONOMER

33. UDP-N-acetylmuramate:NADP+ oxidoreductase, EC 1.1.1.158
   H(+) + NADH(2-) + UDP-N-acetyl-3-O-(1-carboxylatovinyl)-alpha-D-glucosamine ⇌ UDP-N-acetyl-alpha-D-muramate + NAD(+)  (intracellular)
   Genes: SSU0750

34. UDP-N-acetylmuramate:NADP+ oxidoreductase, EC 1.1.1.158
   H(+) + UDP-N-acetyl-3-O-(1-carboxylatovinyl)-alpha-D-glucosamine + NADPH ⇌ NADP(+) + UDP-N-acetyl-alpha-D-muramate  (intracellular)
   Genes: SSU0750 or MetaCyc_GJDS_802_MONOMER

35. N-Acetyl-D-glucosamine 6-phosphate 2-epimerase, EC 5.1.3.9
   N-acetyl-D-glucosamine 6-phosphate ⇌ N-acetyl-D-mannosamine-6-phosphate  (intracellular)
   Genes: SSU1230 or MetaCyc_GJDS_1277_MONOMER

36. phosphoenolpyruvate:N-acetyl-D-mannosamine-6-phosphate C-(1-carboxyvinyl)transferase (phosphate-hydrolysing, 2-carboxy-2-oxoethyl-forming), EC 2.5.1.56, 2.5.1.57
   N-acetyl-D-mannosamine-6-phosphate + H2O + phosphoenolpyruvate ⇌ N-acetylneuraminate-9-phosphate + phosphate  (intracellular)
   Genes: SSU0535

37. N-acetylmuramate 6-phosphate hydro-lyase (N-acetyl-D-glucosamine 6-phosphate forming), EC 4.2.1.126
   (R)-lactate + N-acetyl-D-glucosamine 6-phosphate ⇌ N-acetyl-beta-muramate 6-phosphate + H2O  (intracellular)
   Genes: SSU1726 or MetaCyc_GJDS_1775_MONOMER

38. chitobiose N-acetylglucosaminohydrolase, EC 3.2.1.52
   N,N'-diacetylchitobiose + H2O ⇌ 2 N-acetyl-D-glucosamine  (intracellular)
   Genes: SSU0587 or SSU0998 or SSU0999

Genes: SSU0357, SSU1229, SSU1836, MetaCyc_GJDS_1887_MONOMER, SSU0644, MetaCyc_GJDS_878_MONOMER, SSU0775, SSU1828, MetaCyc_GJDS_1879_MONOMER, SSU0403, SSU0404, SSU0405, SSU0406, SSU1583, SSU1584, SSU1585, SSU1617, MetaCyc_GJDS_1667_MONOMER, SSU1420, MetaCyc_GJDS_1470_MONOMER, SSU1258, MetaCyc_GJDS_1306_MONOMER, SSU0330, MetaCyc_GJDS_371_MONOMER, SSU0329, SSU0500, SSU0591, MetaCyc_GJDS_556_MONOMER, SSU0870, MetaCyc_GJDS_922_MONOMER, SSU1397, MetaCyc_GJDS_1447_MONOMER, SSU0536, MetaCyc_GJDS_593_MONOMER, SSU0538, MetaCyc_GJDS_238_MONOMER, MetaCyc_GJDS_642_MONOMER, SSU1096, MetaCyc_GJDS_1143_MONOMER, SSU1290, MetaCyc_GJDS_1339_MONOMER, SSU1011, SSU1433, MetaCyc_GJDS_1057_MONOMER, MetaCyc_GJDS_1482_MONOMER, SSU0750, MetaCyc_GJDS_802_MONOMER, SSU0535, SSU1230, MetaCyc_GJDS_1277_MONOMER, SSU1726, MetaCyc_GJDS_1775_MONOMER, SSU0587, SSU0998, SSU0999, MetaCyc_GJDS_1761_MONOMER, MetaCyc_GJDS_692_MONOMER

Subsystem: Amino sugar and nucleotide sugar metabolism